Reactions with no subsystem in Neorhizobium galegae bv. orientalis str. HAMBI 540 (part 2 of 2)
Subsystem of KBase model GCF_000731315.1, a genome-scale metabolic model of Neorhizobium galegae bv. orientalis str. HAMBI 540. It holds 214 reactions and 242 genes.

- 6-methyl-3-hydroxy-octanoyl-ACP => H2O + 6-methyl-trans-oct-2-enoyl-ACP in the cytosol. 6-methyl-3-hydroxy-octanoyl-ACP hydro-lyase (EC 4.2.1.0), no gene assigned.
- NADH + H+ + 6-methyl-trans-oct-2-enoyl-ACP => NAD + 6-methyl-octanoyl-ACP in the cytosol. 6-methyl-trans-oct-2-enoyl-ACP:NAD+ oxidoreductase (A-specific) (EC 1.3.1.0), encoded by fabI [RG540_RS02730] and fabI [RG540_RS20795].
- Malonyl-acyl-carrierprotein- + 6-methyl-octanoyl-ACP => CO2 + ACP + 8-methyl-3-oxo-decanoyl-ACP in the cytosol. 6-methyl-octanoyl-ACP:malonyl-[acyl-carrier-protein] C-acyltransferase (decarboxylating) (EC 2.3.1.0), encoded by RG540_RS09970 and RG540_RS05615 and fabF [RG540_RS11270] and RG540_RS27880 and fabF [RG540_RS05160].
- NADPH + H+ + 8-methyl-3-oxo-decanoyl-ACP <=> NADP + 8-methyl-3-hydroxy-decanoyl-ACP in the cytosol. 8-methyl-3-oxo-decanoyl-ACP:NADP+ oxidoreductase (EC 1.1.1.0), encoded by RG540_RS11465 and RG540_RS23420 and RG540_RS18960 and RG540_RS03995 and RG540_RS28165 and RG540_RS22915 and RG540_RS10195 and RG540_RS00390 and RG540_RS13145 and RG540_RS24490 and RG540_RS04225 and RG540_RS14340 and RG540_RS15620 and RG540_RS13530 and RG540_RS28515 and RG540_RS28410 and fabG [RG540_RS05150].
- 8-methyl-3-hydroxy-decanoyl-ACP => H2O + 8-methyl-trans-dec-2-enoyl-ACP in the cytosol. 8-methyl-3-hydroxy-decanoyl-ACP hydro-lyase (EC 4.2.1.0), no gene assigned.
- NADH + H+ + 8-methyl-trans-dec-2-enoyl-ACP => NAD + 8-methyl-decanoyl-ACP in the cytosol. 8-methyl-trans-dec-2-enoyl-ACP:NAD+ oxidoreductase (A-specific) (EC 1.3.1.0), encoded by fabI [RG540_RS02730] and fabI [RG540_RS20795].
- Malonyl-acyl-carrierprotein- + 8-methyl-decanoyl-ACP => CO2 + ACP + 10-methyl-3-oxo-dodecanoyl-ACP in the cytosol. 8-methyl-decanoyl-ACP:malonyl-[acyl-carrier-protein] C-acyltransferase (decarboxylating) (EC 2.3.1.0), encoded by RG540_RS09970 and RG540_RS05615 and fabF [RG540_RS11270] and RG540_RS27880 and fabF [RG540_RS05160].
- NADPH + H+ + 10-methyl-3-oxo-dodecanoyl-ACP <=> NADP + 10-methyl-3-hydroxy-dodecanoyl-ACP in the cytosol. 10-methyl-3-oxo-dodecanoyl-ACP:NADP+ oxidoreductase (EC 1.1.1.0), encoded by RG540_RS11465 and RG540_RS23420 and RG540_RS18960 and RG540_RS03995 and RG540_RS28165 and RG540_RS22915 and RG540_RS10195 and RG540_RS00390 and RG540_RS13145 and RG540_RS24490 and RG540_RS04225 and RG540_RS14340 and RG540_RS15620 and RG540_RS13530 and RG540_RS28515 and RG540_RS28410 and fabG [RG540_RS05150].
- 10-methyl-3-hydroxy-dodecanoyl-ACP => H2O + 10-methyl-trans-dodec-2-enoyl-ACP in the cytosol. 10-methyl-3-hydroxy-dodecanoyl-ACP hydro-lyase (EC 4.2.1.0), no gene assigned.
- NADH + H+ + 10-methyl-trans-dodec-2-enoyl-ACP => NAD + 10-methyl-dodecanoyl-ACP in the cytosol. 10-methyl-trans-dodec-2-enoyl-ACP:NAD+ oxidoreductase (A-specific) (EC 1.3.1.0), encoded by fabI [RG540_RS02730] and fabI [RG540_RS20795].
- Malonyl-acyl-carrierprotein- + 10-methyl-dodecanoyl-ACP => CO2 + ACP + 12-methyl-3-oxo-tetra-decanoyl-ACP in the cytosol. 10-methyl-dodecanoyl-ACP:malonyl-[acyl-carrier-protein] C-acyltransferase (decarboxylating) (EC 2.3.1.0), encoded by RG540_RS09970 and RG540_RS05615 and fabF [RG540_RS11270] and RG540_RS27880 and fabF [RG540_RS05160].
- NADPH + H+ + 12-methyl-3-oxo-tetra-decanoyl-ACP <=> NADP + 12-methyl-3-hydroxy-tetra-decanoyl-ACP in the cytosol. 12-methyl-3-oxo-tetra-decanoyl-ACP:NADP+ oxidoreductase (EC 1.1.1.0), encoded by RG540_RS11465 and RG540_RS23420 and RG540_RS18960 and RG540_RS03995 and RG540_RS28165 and RG540_RS22915 and RG540_RS10195 and RG540_RS00390 and RG540_RS13145 and RG540_RS24490 and RG540_RS04225 and RG540_RS14340 and RG540_RS15620 and RG540_RS13530 and RG540_RS28515 and RG540_RS28410 and fabG [RG540_RS05150].
- 12-methyl-3-hydroxy-tetra-decanoyl-ACP => H2O + 12-methyl-trans-tetra-dec-2-enoyl-ACP in the cytosol. 12-methyl-3-hydroxy-tetra-decanoyl-ACP hydro-lyase (EC 4.2.1.0), no gene assigned.
- NADH + H+ + 12-methyl-trans-tetra-dec-2-enoyl-ACP => NAD + 12-methyl-tetra-decanoyl-ACP in the cytosol. 12-methyl-trans-tetra-dec-2-enoyl-ACP:NAD+ oxidoreductase (A-specific) (EC 1.3.1.0), encoded by fabI [RG540_RS02730] and fabI [RG540_RS20795].
- Malonyl-acyl-carrierprotein- + 12-methyl-tetra-decanoyl-ACP => CO2 + ACP + 14-methyl-3-oxo-hexa-decanoyl-ACP in the cytosol. 12-methyl-tetra-decanoyl-ACP:malonyl-[acyl-carrier-protein] C-acyltransferase (decarboxylating) (EC 2.3.1.0), encoded by RG540_RS09970 and RG540_RS05615 and fabF [RG540_RS11270] and RG540_RS27880 and fabF [RG540_RS05160].
- NADPH + H+ + 14-methyl-3-oxo-hexa-decanoyl-ACP <=> NADP + 14-methyl-3-hydroxy-hexa-decanoyl-ACP in the cytosol. 14-methyl-3-oxo-hexa-decanoyl-ACP:NADP+ oxidoreductase (EC 1.1.1.0), encoded by RG540_RS11465 and RG540_RS23420 and RG540_RS18960 and RG540_RS03995 and RG540_RS28165 and RG540_RS22915 and RG540_RS10195 and RG540_RS00390 and RG540_RS13145 and RG540_RS24490 and RG540_RS04225 and RG540_RS14340 and RG540_RS15620 and RG540_RS13530 and RG540_RS28515 and RG540_RS28410 and fabG [RG540_RS05150].
- 14-methyl-3-hydroxy-hexa-decanoyl-ACP => H2O + 14-methyl-trans-hexa-dec-2-enoyl-ACP in the cytosol. 14-methyl-3-hydroxy-hexa-decanoyl-ACP hydro-lyase (EC 4.2.1.0), no gene assigned.
- NADH + H+ + 14-methyl-trans-hexa-dec-2-enoyl-ACP => NAD + 14-methyl-hexa-decanoyl-ACP in the cytosol. 14-methyl-trans-hexa-dec-2-enoyl-ACP:NAD+ oxidoreductase (A-specific) (EC 1.3.1.0), encoded by fabI [RG540_RS02730] and fabI [RG540_RS20795].
- Citrate <=> Isocitrate in the cytosol. citrate hydroxymutase (EC 4.2.1.3), encoded by acnA [RG540_RS18425]. KEGG R01324.
- => DNA replication in the cytosol. DNA replication, encoded by RG540_RS07335 and parC [RG540_RS05485] and gyrB [RG540_RS20065] and topA [RG540_RS06120] and RG540_RS09055 and ligA [RG540_RS10730] and parE [RG540_RS09155] and dnaE [RG540_RS06055] and holA [RG540_RS19965] and gyrA [RG540_RS08950] and scpB [RG540_RS23035] and RG540_RS03020 and RG540_RS27005 and dnaA [RG540_RS00005] and RG540_RS10635 and RG540_RS21190 and hdaA [RG540_RS05385] and scpB [RG540_RS07340] and RG540_RS08930 and RG540_RS18095 and RG540_RS09310 and dnaN [RG540_RS22310] and dnaG [RG540_RS12135].
- H2O + gly-asp-L <=> Glycine + L-Aspartate in the cytosol. aminopeptidase (EC 3.4.13.18), encoded by (map [RG540_RS07565] and map [RG540_RS12945]) or RG540_RS05235 or pepN [RG540_RS04470] or RG540_RS11425 or RG540_RS11425.
- H2O + Gly-Phe <=> Glycine + L-Phenylalanine in the cytosol. Gly-Phe aminopeptidase (EC 3.4.11.2), encoded by (map [RG540_RS07565] and map [RG540_RS12945]) or RG540_RS05235 or pepN [RG540_RS04470] or RG540_RS11425 or RG540_RS11425.
- H2O + L-alanylglycine <=> Glycine + L-Alanine in the cytosol. aminopeptidase (EC 3.4.13.18), encoded by (map [RG540_RS07565] and map [RG540_RS12945]) or RG540_RS05235 or pepN [RG540_RS04470] or RG540_RS11425 or RG540_RS11425.
- H2O + Gly-Tyr <=> Glycine + L-Tyrosine in the cytosol. Gly-Try aminopeptidase (EC 3.4.11.2), encoded by (map [RG540_RS07565] and map [RG540_RS12945]) or RG540_RS05235 or pepN [RG540_RS04470] or RG540_RS11425 or RG540_RS11425.
- H2O + Gly-Gln <=> Glycine + L-Glutamine in the cytosol. aminopeptidase (EC 3.4.13.18), encoded by (map [RG540_RS07565] and map [RG540_RS12945]) or RG540_RS05235 or pepN [RG540_RS04470] or RG540_RS11425 or RG540_RS11425.
- H2O + Gly-Cys <=> Glycine + L-Cysteine in the cytosol. Gly-Cys aminopeptidase (EC 3.4.11.2), encoded by (map [RG540_RS07565] and map [RG540_RS12945]) or RG540_RS05235 or pepN [RG540_RS04470] or RG540_RS11425 or RG540_RS11425.
- H2O + gly-glu-L <=> L-Glutamate + Glycine in the cytosol. methionyl aminopeptidase, encoded by (map [RG540_RS07565] and map [RG540_RS12945]) or RG540_RS05235 or pepN [RG540_RS04470] or RG540_RS11425 or RG540_RS11425.
- ATP + L-Glutamate + 10-Formyltetrahydrofolate => ADP + Phosphate + H+ + 10-Formyl-THF-L-glutamate in the cytosol. 10-Formyltetrahydrofolate:L-glutamate ligase (ADP-forming) (EC 6.3.2.12, 6.3.2.17), encoded by RG540_RS20115. KEGG R01654.
- H2O + ala-L-glu-L <=> L-Glutamate + L-Alanine in the cytosol. methionyl aminopeptidase, encoded by (map [RG540_RS07565] and map [RG540_RS12945]) or RG540_RS05235 or pepN [RG540_RS04470] or RG540_RS11425 or RG540_RS11425.
- 2-Oxoglutarate + 4-Hydroxy-L-glutamate <=> L-Glutamate + 4-Hydroxy-2-oxoglutarate in the cytosol. 4-Hydroxy-L-glutamate:2-oxoglutarate aminotransferase (EC 2.6.1.23), encoded by RG540_RS07595 and RG540_RS11305 and RG540_RS29790 and RG540_RS16655 and RG540_RS16640 and RG540_RS28430 and RG540_RS13165 and RG540_RS12310 and RG540_RS07145 and RG540_RS23695 and RG540_RS26120. KEGG R03266.
- L-Glutamate + H+ + L-3-Cyanoalanine => H2O + CO2 + gamma-Glutamyl-3-aminopropiononitrile in the cytosol. gamma-glutamyltranspeptidase family protein (EC 2.3.2.2), encoded by ggt [RG540_RS22720] and RG540_RS24705 and ggt [RG540_RS05795] and RG540_RS24190 and RG540_RS07545.
- H2O + ala-L-Thr-L <=> L-Alanine + L-Threonine in the cytosol. methionyl aminopeptidase, encoded by (map [RG540_RS07565] and map [RG540_RS12945]) or RG540_RS05235 or pepN [RG540_RS04470] or RG540_RS11425 or RG540_RS11425.
- H2O + Ala-Gln <=> L-Alanine + L-Glutamine in the cytosol. aminopeptidase (EC 3.4.13.18), encoded by (map [RG540_RS07565] and map [RG540_RS12945]) or RG540_RS05235 or pepN [RG540_RS04470] or RG540_RS11425 or RG540_RS11425.
- H2O + ala-L-asp-L <=> L-Alanine + L-Aspartate in the cytosol. aminopeptidase (EC 3.4.13.18), encoded by (map [RG540_RS07565] and map [RG540_RS12945]) or RG540_RS05235 or pepN [RG540_RS04470] or RG540_RS11425 or RG540_RS11425.
- H2O + Ala-His <=> L-Alanine + L-Histidine in the cytosol. aminopeptidase (EC 3.4.13.18), encoded by (map [RG540_RS07565] and map [RG540_RS12945]) or RG540_RS05235 or pepN [RG540_RS04470] or RG540_RS11425 or RG540_RS11425.
- H2O + H+ + met-L-ala-L <=> L-Alanine + L-Methionine in the cytosol. methionyl aminopeptidase, encoded by (map [RG540_RS07565] and map [RG540_RS12945]) or RG540_RS05235 or pepN [RG540_RS04470] or RG540_RS11425 or RG540_RS11425.
- H2O + Gly-Met <=> Glycine + L-Methionine in the cytosol. aminopeptidase (EC 3.4.13.18), encoded by (map [RG540_RS07565] and map [RG540_RS12945]) or RG540_RS05235 or pepN [RG540_RS04470] or RG540_RS11425 or RG540_RS11425.
- H2O + Gly-Leu <=> Glycine + L-Leucine in the cytosol. Gly-Leu aminopeptidase (EC 3.4.11.2), encoded by (map [RG540_RS07565] and map [RG540_RS12945]) or RG540_RS05235 or pepN [RG540_RS04470] or RG540_RS11425 or RG540_RS11425.
- H2O + gly-asn-L <=> Glycine + L-Asparagine in the cytosol. methionyl aminopeptidase, encoded by (map [RG540_RS07565] and map [RG540_RS12945]) or RG540_RS05235 or pepN [RG540_RS04470] or RG540_RS11425 or RG540_RS11425.
- O2 + L-Phenylalanine + Tetrahydrobiopterin => L-Tyrosine + 4a-Hydroxytetrahydrobiopterin in the cytosol. L-phenylalanine,tetrahydrobiopterin:oxygen oxidoreductase(4-hydroxylating) (EC 1.14.16.1), encoded by RG540_RS05720. KEGG R07211.
- 4a-Hydroxytetrahydrobiopterin <=> H2O + Dihydrobiopterin in the cytosol. 4a-hydroxytetrahydrobiopterin hydro-lyase (EC 4.2.1.96), encoded by RG540_RS18375. KEGG R04734.
- NAD + TTP <=> NADP + H+ + dTDP in the cytosol. NAD kinase (dTTP) (EC 2.7.1.23), encoded by RG540_RS06310.
- H2O + gly-pro-L => Glycine + L-Proline in the cytosol. methionyl aminopeptidase, encoded by (map [RG540_RS07565] and map [RG540_RS12945]) or RG540_RS05235 or pepN [RG540_RS04470] or RG540_RS11425 or RG540_RS11425.
- O2 + 2 2-Methylbutyryl-CoA => 2 H2O + 2 Tiglyl-CoA in the cytosol. (S)-2-methylbutanoyl-CoA:oxygen 2,3-oxidoreductase (EC 1.3.99.2), encoded by RG540_RS14280 and RG540_RS19280.
- ATP + CoA + fa4 => PPi + AMP + fa4coa in the cytosol. FACOAL150(anteiso) (EC 6.2.1.3), encoded by RG540_RS17120 and RG540_RS00435 and RG540_RS26500 and RG540_RS20660 and RG540_RS19170 and RG540_RS00455 and RG540_RS28005 and RG540_RS22570.
- ATP + H2CO3 + AIR => ADP + Phosphate + H+ + 5'-Phosphoribosyl-4-carboxy-5-aminoimidazole in the cytosol. NCAIR synthetase and NCAIR mutase, encoded by purE [RG540_RS15055] and RG540_RS15060.
- O2 + FMNH2 + hexanesulfonate => H2O + FMN + H+ + Sulfite + hexanal in the cytosol. FMN-dependent monooxygenase (hexanesulfonate), encoded by RG540_RS14345 and RG540_RS30380 and RG540_RS01250.
- NADH + H+ + 14-methyl-trans-pentadec-2-enoyl-ACP => NAD + 14-methyl-pentadecanoyl-ACP in the cytosol. 14-methyl-trans-pentadec-2-enoyl-ACP:NAD+ oxidoreductase (A-specific) (EC 1.3.1.0), encoded by fabI [RG540_RS02730] and fabI [RG540_RS20795].
- H2O + AIR <=> 0.5 O2 + Phosphate + H+ + Glycolaldehyde + Toxopyrimidine in the cytosol. 4-amino-5-hydroxymethyl-2-methylpyrimidine synthetase, encoded by thiC [RG540_RS19470].
- Acetyl-CoA + Carboxybiotin-carboxyl-carrier protein => Malonyl-CoA + Holo-[carboxylase] in the cytosol. Acetyl-CoA:carbon-dioxide ligase (ADP-forming) (EC 6.4.1.2), encoded by accD [RG540_RS20110] and RG540_RS17925. KEGG R04386.
- NADH + H+ + 10-methyl-trans-undec-2-enoyl-ACP => NAD + 10-methyl-undecanoyl-ACP in the cytosol. 10-methyl-trans-undec-2-enoyl-ACP:NAD+ oxidoreductase (A-specific) (EC 1.3.1.0), encoded by fabI [RG540_RS02730] and fabI [RG540_RS20795].
- Malonyl-acyl-carrierprotein- + 10-methyl-undecanoyl-ACP => CO2 + ACP + 12-methyl-3-oxo-tridecanoyl-ACP in the cytosol. 10-methyl-undecanoyl-ACP:malonyl-[acyl-carrier-protein] C-acyltransferase (decarboxylating) (EC 2.3.1.0), encoded by RG540_RS09970 and RG540_RS05615 and fabF [RG540_RS11270] and RG540_RS27880 and fabF [RG540_RS05160].
- NADPH + H+ + 12-methyl-3-oxo-tridecanoyl-ACP <=> NADP + 12-methyl-3-hydroxy-tridecanoyl-ACP in the cytosol. 12-methyl-3-oxo-tridecanoyl-ACP:NADP+ oxidoreductase (EC 1.1.1.0), encoded by RG540_RS11465 and RG540_RS23420 and RG540_RS18960 and RG540_RS03995 and RG540_RS28165 and RG540_RS22915 and RG540_RS10195 and RG540_RS00390 and RG540_RS13145 and RG540_RS24490 and RG540_RS04225 and RG540_RS14340 and RG540_RS15620 and RG540_RS13530 and RG540_RS28515 and RG540_RS28410 and fabG [RG540_RS05150].
- NADH + H+ + 6-methyl-trans-hept-2-enoyl-ACP => NAD + 6-methyl-heptanoyl-ACP in the cytosol. 6-methyl-trans-hept-2-enoyl-ACP:NAD+ oxidoreductase (A-specific) (EC 1.3.1.0), encoded by fabI [RG540_RS02730] and fabI [RG540_RS20795].
- Malonyl-acyl-carrierprotein- + 6-methyl-heptanoyl-ACP => CO2 + ACP + 8-methyl-3-oxo-nonanoyl-ACP in the cytosol. 6-methyl-heptanoyl-ACP:malonyl-[acyl-carrier-protein] C-acyltransferase (decarboxylating) (EC 2.3.1.0), encoded by RG540_RS09970 and RG540_RS05615 and fabF [RG540_RS11270] and RG540_RS27880 and fabF [RG540_RS05160].
- NADPH + H+ + 8-methyl-3-oxo-nonanoyl-ACP <=> NADP + 8-methyl-3-hydroxy-nonanoyl-ACP in the cytosol. 8-methyl-3-oxo-nonanoyl-ACP:NADP+ oxidoreductase (EC 1.1.1.0), encoded by RG540_RS11465 and RG540_RS23420 and RG540_RS18960 and RG540_RS28165 and RG540_RS03995 and RG540_RS10195 and RG540_RS22915 and RG540_RS00390 and RG540_RS13145 and RG540_RS24490 and RG540_RS04225 and RG540_RS14340 and RG540_RS15620 and RG540_RS13530 and RG540_RS28515 and RG540_RS28410 and fabG [RG540_RS05150].
- H+ + dATP + GMP <=> GDP + dADP in the cytosol. guanylate kinase (GMP:dATP), encoded by phnN [RG540_RS21400] and gmk [RG540_RS05175].
- H2O + Brachiose => 2 D-Glucose in the cytosol. Isomaltose 6-alpha-D-glucanohydrolase (EC 3.2.1.10), encoded by RG540_RS23255.
- D-Glucose <=> D-Fructose in the cytosol. D-glucose aldose-ketose-isomerase (EC 5.3.1.5), encoded by xylA [RG540_RS15800]. KEGG R00307.
- ATP + D-Fructose <=> ADP + H+ + D-fructose-6-phosphate in the cytosol. ATP:D-fructose 6-phosphotransferase (EC 2.7.1.1, 2.7.1.4), encoded by RG540_RS21235 and RG540_RS00420. KEGG R00760.
- D-mannose-6-phosphate <=> D-fructose-6-phosphate in the cytosol. D-mannose-6-phosphate aldose-ketose-isomerase (EC 5.3.1.8), encoded by RG540_RS05520 and RG540_RS14620. KEGG R00772.
- PPi + D-fructose-6-phosphate <=> Phosphate + H+ + D-fructose-1,6-bisphosphate in the cytosol. diphosphate:D-fructose-6-phosphate 1-phosphotransferase (EC 2.7.1.90), encoded by RG540_RS10855. KEGG R00764.
- D-glucose-6-phosphate <=> D-fructose-6-phosphate in the cytosol. D-glucose-6-phosphate aldose-ketose-isomerase (EC 5.3.1.9), encoded by pgi [RG540_RS00425]. KEGG R00771.
- => RNA transcription in the cytosol. RNA transcription, encoded by RG540_RS12555 and rpoC [RG540_RS06405] and rnpA [RG540_RS00345] and rnc [RG540_RS04780] and rpoB [RG540_RS06400] and RG540_RS06560 and rpoD [RG540_RS12125] and nusA [RG540_RS21145] and trmD [RG540_RS18540].
- 2 H2O + Arabinan => 3 L-Arabinose in the cytosol. alpha-N-arabinofuranosidase (EC 3.2.1.55), encoded by arfA [RG540_RS28600].
- O2 + 4 H+ + 4 Cytochrome c2+ <=> 2 H2O + 4 Cytochrome c3+ in the cytosol. Ferrocytochrome-c:oxygen oxidoreductase (EC 1.7.2.1, 1.9.3.1), encoded by ctaD [RG540_RS30100] or (coxB [RG540_RS02780] and coxB [RG540_RS12030]) or ccoP [RG540_RS20485] or RG540_RS30105 or RG540_RS30095 or RG540_RS15510 or (ctaD [RG540_RS02785] and ctaD [RG540_RS12025]) or RG540_RS30110 or RG540_RS20480 or ccoO [RG540_RS20475] or ccoN [RG540_RS20470] or (RG540_RS02805 and ctaD [RG540_RS12025]). KEGG R00081.
- H2O + NAD + Aminoacetaldehyde => NADH + Glycine + 2 H+ in the cytosol. aldehyde dehydrogenase (aminoacetaldehyde, NAD), encoded by adh [RG540_RS29700] and RG540_RS14135 and RG540_RS13320 and RG540_RS28765 and RG540_RS00445 and RG540_RS10975 and RG540_RS11185 and RG540_RS09570 and RG540_RS26695 and RG540_RS23415.
- H2O + Ala-Leu => L-Alanine + L-Leucine in the cytosol. aminopeptidase (EC 3.4.13.18), encoded by (map [RG540_RS07565] and map [RG540_RS12945]) or RG540_RS05235 or pepN [RG540_RS04470] or RG540_RS11425 or RG540_RS11425.
- ATP + CoA + fa12 => PPi + AMP + fa12coa in the cytosol. FACOAL170(anteiso) (EC 6.2.1.3), encoded by RG540_RS00435 and RG540_RS26500 and RG540_RS00455 and RG540_RS19170 and RG540_RS17120 and RG540_RS20660 and RG540_RS28005 and RG540_RS22570.
- O2 + 2-Octaprenyl-6-methoxyphenol => H2O + 2-Octaprenyl-6-methoxy-1,4-benzoquinone in the cytosol. 2-octaprenyl-6-methoxyphenol hydroxylase, encoded by RG540_RS18635 and RG540_RS08815.
- => Protein biosynthesis in the cytosol. Protein biosynthesis, encoded by argS [RG540_RS07320] and rplB [RG540_RS06455] and rplE [RG540_RS06500] and cysS [RG540_RS05055] and alaS [RG540_RS08520] and rpsN [RG540_RS06505] and rpsU [RG540_RS15465] and rpmD [RG540_RS06530] and rpsH [RG540_RS06510] and rpmG [RG540_RS06095] and rplX [RG540_RS06495] and gatA [RG540_RS06195] and hisS [RG540_RS01660] and rpsT [RG540_RS22460] and rpsS [RG540_RS06460] and rplO [RG540_RS06535] and rplJ [RG540_RS06390] and rplL [RG540_RS06395] and rplU [RG540_RS19730] and leuS [RG540_RS19955] and lysS [RG540_RS15870] and rplC [RG540_RS06440] and thrS [RG540_RS09200] and fmt [RG540_RS00270] and rpsR [RG540_RS05125] and rplR [RG540_RS06520] and tilS [RG540_RS14720] and rpmF [RG540_RS18815] and rpmB [RG540_RS17860] and rpsK [RG540_RS06555] and rpmC [RG540_RS06480] and rplN [RG540_RS06490] and rpsL [RG540_RS06415] and trpS [RG540_RS00165] and rpmE [RG540_RS14980] and RG540_RS06450 and ykgO [RG540_RS15065] and ileS [RG540_RS02120] and metG [RG540_RS09060] and RG540_RS17270 and RG540_RS02350 and rplM [RG540_RS05735] and rpsE [RG540_RS06525] and rpmA [RG540_RS19735] and RG540_RS07290 and rpsM [RG540_RS06550] and tyrS [RG540_RS08700] and rpmI [RG540_RS21935] and rpsJ [RG540_RS06435] and rplS [RG540_RS18550] and pheS [RG540_RS21945] and rpsU [RG540_RS21880] and rplI [RG540_RS05115] and rplP [RG540_RS06475] and rpsB [RG540_RS07775] and gatC [RG540_RS06190] and rplA [RG540_RS06385] and rplT [RG540_RS21940] and rpsD [RG540_RS07515] and pheT [RG540_RS21960] and rpsC [RG540_RS06470] and rpsP [RG540_RS18530] and gatB [RG540_RS06230] and rplD [RG540_RS06445] and rpsI [RG540_RS05730] and rpsF [RG540_RS05130] and rplQ [RG540_RS06565] and rplF [RG540_RS06515] and glyS [RG540_RS02385] and rplV [RG540_RS06465] and rpsQ [RG540_RS06485] and serS [RG540_RS07365] and rpsO [RG540_RS20775] and rpsG [RG540_RS06420] and gltX [RG540_RS15865].
- H2O + Adenosine 3-5-bisphosphate => Phosphate + AMP in the cytosol. Adenosine 3',5'-bisphosphate 3'-phosphohydrolase (EC 3.1.3.7), encoded by cysQ [RG540_RS06335]. KEGG R00188.
- O2 + FMNH2 + butanesulfonate => H2O + FMN + H+ + Sulfite + Butanal in the cytosol. FMNH2-dependent monooxygenase (butanesulfonate) (EC 1.14.14.5), encoded by RG540_RS14345 and RG540_RS30380 and RG540_RS01250.
- 5 H2O + Dextrin => 6 D-Glucose in the cytosol. Maltodextrin glucosidase (dextrin), encoded by RG540_RS23255.
- ALCTT <=> 2-Oxo-3-hydroxyisovalerate in the cytosol. 2-Acetolactate methylmutase (EC 5.4.99.3), encoded by ilvC [RG540_RS10365]. KEGG R03052.
- hexadecanoyl-acp + Malonyl-acyl-carrierprotein- => CO2 + ACP + 3-Oxooctodecanoyl-ACP in the cytosol. 3-Oxooctodecanoyl-ACP:malonyl-[acyl-carrier-protein] C-acyltransferase (decarboxylating) (EC 2.3.1.0), encoded by RG540_RS09970 and RG540_RS05615 and fabF [RG540_RS11270] and RG540_RS27880 and fabF [RG540_RS05160].
- NADPH + H+ + 3-Oxooctodecanoyl-ACP <=> NADP + 3-Hydroxyoctodecanoyl-ACP in the cytosol. 3-Hydroxyoctodecanoyl-ACP:NADP+ oxidoreductase (EC 1.1.1.0), encoded by RG540_RS11465 and RG540_RS23420 and RG540_RS18960 and RG540_RS03995 and RG540_RS28165 and RG540_RS22915 and RG540_RS10195 and RG540_RS00390 and RG540_RS13145 and RG540_RS24490 and RG540_RS04225 and RG540_RS14340 and RG540_RS15620 and RG540_RS13530 and RG540_RS28515 and RG540_RS28410 and fabG [RG540_RS05150].
- H2O + 5-Hydroxyisourate => CO2 + H+ + (R)-Allantoin in the cytosol. rxn04132, no gene assigned. KEGG R06063.
- ATP + DKH <=> ADP + H+ + DKHP in the cytosol. ATP:5-dehydro-2-deoxy-D-gluconate 6-phosphotransferase, encoded by RG540_RS29680 and iolB [RG540_RS29665].
- ATP + CoA + fa1 => PPi + AMP + fa1coa in the cytosol. FACOAL140(ISO) (EC 6.2.1.3), encoded by RG540_RS17120 and RG540_RS00435 and RG540_RS26500 and RG540_RS20660 and RG540_RS19170 and RG540_RS00455 and RG540_RS28005 and RG540_RS22570.
- NADH + H+ + 4-methyl-trans-pent-2-enoyl-ACP => NAD + 4-methyl-pentanoyl-ACP in the cytosol. 4-methyl-trans-pent-2-enoyl-ACP:NAD+ oxidoreductase (A-specific) (EC 1.3.1.0), encoded by fabI [RG540_RS02730] and fabI [RG540_RS20795].
- Malonyl-acyl-carrierprotein- + 4-methyl-pentanoyl-ACP => CO2 + ACP + 6-methyl-3-oxo-heptanoyl-ACP in the cytosol. 4-methyl-pentanoyl-ACP:malonyl-[acyl-carrier-protein] C-acyltransferase (decarboxylating) (EC 2.3.1.0), encoded by RG540_RS09970 and RG540_RS05615 and fabF [RG540_RS11270] and RG540_RS27880 and fabF [RG540_RS05160].
- NADPH + H+ + 6-methyl-3-oxo-heptanoyl-ACP <=> NADP + 6-methyl-3-hydroxy-heptanoyl-ACP in the cytosol. 6-methyl-3-oxo-heptanoyl-ACP:NADP+ oxidoreductase (EC 1.1.1.0), encoded by RG540_RS11465 and RG540_RS23420 and RG540_RS18960 and RG540_RS28165 and RG540_RS03995 and RG540_RS10195 and RG540_RS22915 and RG540_RS00390 and RG540_RS13145 and RG540_RS24490 and RG540_RS04225 and RG540_RS14340 and RG540_RS15620 and RG540_RS13530 and RG540_RS28515 and RG540_RS28410 and fabG [RG540_RS05150].
- NADH + H+ + 12-methyl-trans-tridec-2-enoyl-ACP => NAD + 12-methyl-tridecanoyl-ACP in the cytosol. 12-methyl-trans-tridec-2-enoyl-ACP:NAD+ oxidoreductase (A-specific) (EC 1.3.1.0), encoded by fabI [RG540_RS02730] and fabI [RG540_RS20795].
- Malonyl-acyl-carrierprotein- + 12-methyl-tridecanoyl-ACP => CO2 + ACP + 14-methyl-3-oxo-pentadecanoyl-ACP in the cytosol. 12-methyl-tridecanoyl-ACP:malonyl-[acyl-carrier-protein] C-acyltransferase (decarboxylating) (EC 2.3.1.0), encoded by RG540_RS09970 and RG540_RS05615 and fabF [RG540_RS11270] and RG540_RS27880 and fabF [RG540_RS05160].
- NADPH + H+ + 14-methyl-3-oxo-pentadecanoyl-ACP <=> NADP + 14-methyl-3-hydroxy-pentadecanoyl-ACP in the cytosol. 14-methyl-3-oxo-pentadecanoyl-ACP:NADP+ oxidoreductase (EC 1.1.1.0), encoded by RG540_RS11465 and RG540_RS23420 and RG540_RS18960 and RG540_RS28165 and RG540_RS03995 and RG540_RS10195 and RG540_RS22915 and RG540_RS00390 and RG540_RS13145 and RG540_RS24490 and RG540_RS04225 and RG540_RS14340 and RG540_RS15620 and RG540_RS13530 and RG540_RS28515 and RG540_RS28410 and fabG [RG540_RS05150].
- H2O + trdox + Peptide-L-methionine <=> trdrd + Peptide-L-methionine (R)-S-oxide in the cytosol. peptide-methionine:thioredoxin-disulfide S-oxidoreductase (EC 1.8.4.12), encoded by msrB [RG540_RS01385] and msrB [RG540_RS04025]. KEGG R07607.
- H2O + Glycerone-phosphate => Phosphate + Glycerone in the cytosol. Glycerone phosphate phosphohydrolase (alkaline optimum) (EC 3.1.3.1, 3.1.3.2), encoded by RG540_RS21085 and RG540_RS31245 and RG540_RS27675 and RG540_RS17040. KEGG R01010.
- H+ + Glycerol-3-phosphate + Palmitoyl-CoA => CoA + 1-hexadecanoyl-sn-glycerol 3-phosphate in the cytosol. glycerol-3-phosphate: acyl-coa acyltransferase (16:0) (EC 2.3.1.15), encoded by plsX [RG540_RS05610] and plsY [RG540_RS06135].
- Palmitoyl-CoA + 1-hexadecanoyl-sn-glycerol 3-phosphate => CoA + 1,2-dihexadecanoyl-sn-glycerol 3-phosphate in the cytosol. palmitoyl-1-acylglycerol-3-phosphate O-acyltransferase (EC 2.3.1.51), encoded by RG540_RS26510 and RG540_RS17805 and RG540_RS00195.
- ATP + CoA + fa11 => PPi + AMP + fa11coa in the cytosol. FACOAL170(ISO) (EC 6.2.1.3), encoded by RG540_RS17120 and RG540_RS00435 and RG540_RS26500 and RG540_RS20660 and RG540_RS19170 and RG540_RS00455 and RG540_RS28005 and RG540_RS22570.
- ATP + CoA + fa3 => PPi + AMP + fa3coa in the cytosol. FACOAL150(ISO) (EC 6.2.1.3), encoded by RG540_RS19170 and RG540_RS17120 and RG540_RS00435 and RG540_RS26500 and RG540_RS20660 and RG540_RS00455 and RG540_RS28005 and RG540_RS22570.
- NAD + Dihydrolipoamide <=> NADH + H+ + Lipoamide in the cytosol. Dihydrolipoamide:NAD+ oxidoreductase (EC 1.8.1.4), encoded by lpdA [RG540_RS14255] or lpdA [RG540_RS18135] or lpdA [RG540_RS07895]. KEGG R01698.
- NADH + H+ + 8-methyl-trans-non-2-enoyl-ACP => NAD + 8-methyl-nonanoyl-ACP in the cytosol. 8-methyl-trans-non-2-enoyl-ACP:NAD+ oxidoreductase (A-specific) (EC 1.3.1.0), encoded by fabI [RG540_RS02730] and fabI [RG540_RS20795].
- Malonyl-acyl-carrierprotein- + 8-methyl-nonanoyl-ACP => CO2 + ACP + 10-methyl-3-oxo-undecanoyl-ACP in the cytosol. 8-methyl-nonanoyl-ACP:malonyl-[acyl-carrier-protein] C-acyltransferase (decarboxylating) (EC 2.3.1.0), encoded by RG540_RS09970 and RG540_RS05615 and fabF [RG540_RS11270] and RG540_RS27880 and fabF [RG540_RS05160].
- NADPH + H+ + 10-methyl-3-oxo-undecanoyl-ACP <=> NADP + 10-methyl-3-hydroxy-undecanoyl-ACP in the cytosol. 10-methyl-3-oxo-undecanoyl-ACP:NADP+ oxidoreductase (EC 1.1.1.0), encoded by RG540_RS11465 and RG540_RS23420 and RG540_RS18960 and RG540_RS03995 and RG540_RS28165 and RG540_RS22915 and RG540_RS10195 and RG540_RS00390 and RG540_RS13145 and RG540_RS24490 and RG540_RS04225 and RG540_RS14340 and RG540_RS15620 and RG540_RS13530 and RG540_RS28515 and RG540_RS28410 and fabG [RG540_RS05150].
- Phosphate + Glycogen <=> Glucose-1-phosphate + glycogen(n-1) in the cytosol. 1,4-alpha-glucan-branching enzyme, encoded by RG540_RS15395.
- H2O + 5-Hydroxyisourate => CO2 + H+ + Allantoin in the cytosol. rxn04133, no gene assigned. KEGG R06064.
- H2O + Acetamide => NH3 + Acetate in the cytosol. Acetamide amidohydrolase (EC 3.5.1.4), encoded by RG540_RS01970 and RG540_RS26260. KEGG R00321.
- H2O + Cystathionine => NH3 + Pyruvate + Homocysteine in the cytosol. Cystathionine L-homocysteine-lyase (deaminating) (EC 4.4.1.8), encoded by RG540_RS07695 or RG540_RS17310. KEGG R01285.
- TPP + ALCTT <=> Pyruvate + 2-Hydroxyethyl-ThPP in the cytosol. 2-Acetolactate pyruvate-lyase (carboxylating) (EC 2.2.1.6), encoded by ilvN [RG540_RS10475] and RG540_RS10480. KEGG R03050.
- 2-Oxobutyrate + 2-Hydroxyethyl-ThPP <=> TPP + 2-Aceto-2-hydroxybutanoate in the cytosol. (S)-2-Aceto-2-hydroxybutanoate pyruvate-lyase (carboxylating) (EC 2.2.1.6), encoded by ilvN [RG540_RS10475] and RG540_RS10480. KEGG R04673.
- NADH + H+ + trans-Octodec-2-enoyl-ACP => NAD + Octodecanoyl-ACP in the cytosol. trans-Octodec-2-enoyl-ACP:NAD+ oxidoreductase (A-specific) (EC 1.3.1.0), encoded by fabI [RG540_RS02730] and fabI [RG540_RS20795].
- O2 + 2 Isobutyryl-CoA => 2 H2O + 2 Methacrylyl-CoA in the cytosol. 2-Methylpropanoyl-CoA:oxygen 2,3-oxidoreductase (EC 1.3.99.2), encoded by RG540_RS14280 and RG540_RS19280.
- 2-Oxoglutarate + H+ + Isochorismate => CO2 + Pyruvate + SHCHC in the cytosol. menaquinone biosynthesis protein-related (EC 2.5.1.64, 4.1.1.71, 4.1.3.-), no gene assigned.
- H+ + 5-Methylthioadenosine + L-Homoserine => H2O + S-Adenosyl-L-methionine in the cytosol. S-Adenosyl-L-methionine hydrolase (EC 3.3.1.2), no gene assigned. KEGG R00175.
- S-Adenosyl-L-methionine + Tetrahydropteroyltri-L-glutamate => S-Adenosyl-homocysteine + H+ + 5-Methyltetrahydropteroyltri-L-glutamate in the cytosol. Methyltransferase (EC 2.1.1.-), encoded by RG540_RS00485.
- Isopentenyldiphosphate + all-trans-Heptaprenyl diphosphate => PPi + H+ + Farnesylfarnesylgeraniol in the cytosol. rxn12008 (EC 2.5.1.-), no gene assigned. KEGG R05611.